AGORA2 Salmonella enterica subsp enterica serovar Typhimurium str STm1: Reactions with no subsystem
Organism: Salmonella enterica subsp enterica serovar Typhimurium str STm1
32 reactions and 22 genes.

1. ATP synthase (four protons for one ATP), periplasmatic
   ADP [cytosol] + 4 H+ [periplasm] + phosphate [cytosol] => ATP [cytosol] + H2O [cytosol] + 3 H+ [cytosol]

2. cytochrome oxidase bd (ubiquinol-8: 2 protons), periplasmatic
   2 H+ [cytosol] + 0.5 O2 [cytosol] + Ubiquinol-8 [cytosol] => H2O [cytosol] + 2 H+ [periplasm] + Ubiquinone-8 [cytosol]

3. formate dehydrogenase (quinone-8: 2 protons), periplasmatic
   Formate [cytosol] + 3 H+ [cytosol] + Ubiquinone-8 [cytosol] => CO2 [cytosol] + 2 H+ [periplasm] + Ubiquinol-8 [cytosol]

4. Fe2 NAD oxidoreductase
   2 Fe2+ + H+ + NAD+ <=> 2 Fe3+ + NADH  (cytosol)
   Genes: B571_RS42695

5. bio1
   0.0079397 10-Formyltetrahydrofolate + 0.0079397 2-Demethylmenaquinone 8 + 0.0079397 5-Methyltetrahydrofolate + 0.0079397 acyl carrier protein + 0.0018061 Peptidoglycan polymer (n subunits) + 0.0079397 Adenosylcobalamin + 0.26756 L-alanine + 0.0079397 S-Adenosyl-L-methionine + 0.1934 L-arginine + 0.14833 L-asparagine + 0.14833 L-aspartate + 41.2914 ATP + 0.0079397 calcium(2+) + 0.0079397 Chloride + 0.0085871 cardiolipin (tetraoctadecanoyl, n-C18:0) + 0.0085871 cardiolipin (14-methyl-hexadecanoyl, anteiso-C17) + 0.0085871 cardiolipin (15-methyl-hexadecanoyl, iso-C17) + 0.0079397 CoA + 0.0079397 Co2+ + 0.025039 core oligosaccharide lipid A + 0.026124 CTP + 0.0079397 Cu2+ + 0.056954 L-cysteine + 0.012845 dATP + 0.014028 dCTP + 0.014028 dGTP + DNA replication + 0.02504 dTDP-L-rhamnose + 0.012845 dTTP + 0.0079397 FAD + 0.0079397 Fe2+ + 0.0079397 Fe3+ + 0.261 L-glutamine + 0.261 L-glutamate + 0.40933 Glycine + 0.0079397 Reduced glutathione + 0.042403 GTP + 41.257 H+ + 0.081948 L-histidine + 0.27043 L-isoleucine + 0.0079397 potassium + 0.02504 KDO(2)-lipid IV(A) with laurate + 0.34746 L-leucine + 0.3237 L-lysine + 0.1135 L-methionine + 0.0079397 magnesium + 0.0079397 Mn2+ + 0.0079397 Menaquinone 8 + 0.0079397 NAD+ + 0.0079397 NADP+ + 0.0085871 phosphatidylethanolamine (dioctadecanoyl, n-C18:0) + 0.0085871 Phosphatidylethanolamine (14-methyl-hexadecanoyl, anteiso-C17) + 0.0085871 Phosphatidylethanolamine (15-methyl-hexadecanoyl, iso-C17) + 0.0085871 Phosphatidylglycerol (dioctadecanoyl, n-C18:0) + 0.0085871 Phosphatidylglycerol (14-methyl-hexadecanoyl, anteiso-C17) + 0.0085871 Phosphatidylglycerol (15-methyl-hexadecanoyl, iso-C17) + 0.17619 L-phenylalanine + 0.0079397 Protoheme + 0.16103 L-proline + Protein biosynthesis + 0.0079397 Putrescine + 0.0079397 Pyridoxal 5-phosphate + 0.0079397 Ubiquinone-8 + 0.0079397 Riboflavin + RNA transcription + 0.21675 L-serine + 0.0079397 Siroheme + 0.0079397 sulfate + 0.0079397 Spermidine + 0.0079397 5,6,7,8-Tetrahydrofolate + 0.0079397 Thiamine diphosphate + 0.18684 L-threonine + 0.054496 L-tryptophan + 0.11104 L-tyrosine + 0.0018061 Undecaprenyl diphosphate + 0.028225 UTP + 0.30772 L-valine + 0.0079397 Zinc => 0.0072242 Peptidoglycan polymer (n-1 subunits) + 41.257 ADP + 0.0079397 apoprotein + Produced biomass + 0.0079397 Cobinamide + 0.0079397 5,6-Dimethylbenzimidazole + 45.354 H2O + 41.2491 phosphate + 0.18489 Diphosphate  (cytosol)

6. flavin reductase (NAD), EC 1.5.1.36, 1.5.1.41
   H+ + NADH + Riboflavin => NAD+ + Reduced riboflavin  (cytosol)
   Genes: B571_RS35655

7. frdo, EC 1.18.1.2
   Reduced ferredoxin + NADP+ => Oxidized ferredoxin + H+ + NADPH  (cytosol)
   Genes: B571_RS32855 or WP_000796300.1

8. hydrogenase (ubiquinone-8: 2 protons), periplasmatic
   Hydrogen [cytosol] + 2 H+ [cytosol] + Ubiquinone-8 [cytosol] => 2 H+ [periplasm] + Ubiquinol-8 [cytosol]

9. NADH dehydrogenase (ubiquinone-8 ), EC 1.6.5.3
   H+ + NADH + Ubiquinone-8 => NAD+ + Ubiquinol-8  (cytosol)
   Genes: WP_000211053.1 or B571_RS32515

10. NADH dehydrogenase (ubiquinone-8 & 3.5 protons), periplasmatic
   4.5 H+ [cytosol] + NADH [cytosol] + Ubiquinone-8 [cytosol] => 3.5 H+ [periplasm] + NAD+ [cytosol] + Ubiquinol-8 [cytosol]

11. Nitrate reductase (Ubiquinol-8), periplasmatic
   2 H+ [cytosol] + Nitrate [cytosol] + Ubiquinol-8 [cytosol] => H2O [cytosol] + 2 H+ [periplasm] + Nitrite [cytosol] + Ubiquinone-8 [cytosol]

12. Cytochrome c nitrite reductase, EC 1.7.2.2
   6 Ferricytochrome c + 2 H2O + Ammonium <=> 6 Ferrocytochrome C + 8 H+ + Nitrite  (cytosol)
   Genes: B571_RS49635

13. Respiratory nitrate reductase, periplasmic (Ubiquinol), periplasmatic
   Nitrate [periplasm] + Ubiquinol-8 [cytosol] => H2O [periplasm] + Nitrite [periplasm] + Ubiquinone-8 [cytosol]

14. Ammonia-forming cytochrome c nitrite reductase, periplasmic (Menaquinol), periplasmatic
   2 H+ [periplasm] + 3 Menaquinol 8 [cytosol] + Nitrite [periplasm] => 2 H2O [periplasm] + 3 Menaquinone 8 [cytosol] + Ammonium [periplasm]

15. Hydrogenase (menaquinone8: 2 protons), periplasmatic
   Hydrogen [cytosol] + 2 H+ [cytosol] + Menaquinone 8 [cytosol] => 2 H+ [periplasm] + Menaquinol 8 [cytosol]

16. Cytochrome oxidase, proton pump (Menaquinol), periplasmatic
   4 H+ [cytosol] + Menaquinol 8 [cytosol] + 0.5 O2 [cytosol] => H2O [cytosol] + 4 H+ [periplasm] + Menaquinone 8 [cytosol]

17. NADH dehydrogenase (menaquinone-8 & 0 protons), EC 1.6.5.3
   H+ + Menaquinone 8 + NADH => Menaquinol 8 + NAD+  (cytosol)
   Genes: WP_000211053.1 or B571_RS32515

18. cytochrome oxidase bd (menaquinol-8: 2 protons), periplasmatic
   2 H+ [cytosol] + Menaquinol 8 [cytosol] + 0.5 O2 [cytosol] => H2O [cytosol] + 2 H+ [periplasm] + Menaquinone 8 [cytosol]

19. Dimethyl sulfoxide reductase (Menaquinol 8), EC 1.8.5.3
   Dimethyl sulfoxide + Menaquinol 8 => Dimethyl sulfide + H2O + Menaquinone 8  (cytosol)
   Genes: (B571_RS46705 or B571_RS49495 or B571_RS44450) and (B571_RS49490 or B571_RS46710) and (B571_RS46715 or B571_RS49485 or B571_RS28355)

20. Dimethyl sulfoxide reductase (Menaquinol), periplasmatic
   Dimethyl sulfoxide [periplasm] + Menaquinol 8 [cytosol] => Dimethyl sulfide [periplasm] + H2O [periplasm] + Menaquinone 8 [cytosol]

21. Nitrate reductase (Menaquinol-8), periplasmatic
   2 H+ [cytosol] + Menaquinol 8 [cytosol] + Nitrate [cytosol] => H2O [cytosol] + 2 H+ [periplasm] + Menaquinone 8 [cytosol] + Nitrite [cytosol]

22. Respiratory nitrate reductase, periplasmic (Menaquinol), periplasmatic
   Menaquinol 8 [cytosol] + Nitrate [periplasm] => H2O [periplasm] + Menaquinone 8 [cytosol] + Nitrite [periplasm]

23. Ammonia-forming cytochrome c nitrite reductase, periplasmic (Ubiquinol), periplasmatic
   2 H+ [periplasm] + Nitrite [periplasm] + 3 Ubiquinol-8 [cytosol] => 2 H2O [periplasm] + Ammonium [periplasm] + 3 Ubiquinone-8 [cytosol]

24. Trimethylamine N-oxide reductase (menaquinol 8), EC 1.6.6.9
   H+ + Menaquinol 8 + Trimethylamine N-oxide => H2O + Menaquinone 8 + trimethylamine  (cytosol)
   Genes: (B571_RS46710 or B571_RS49490) and (B571_RS46705 or B571_RS49495 or B571_RS44450) and (B571_RS28355 or B571_RS49485 or B571_RS46715)

25. Trimethylamine N-oxide reductase menaquinol 8 (extracellular) irreversible, periplasmatic
   H+ [periplasm] + Menaquinol 8 [cytosol] + Trimethylamine N-oxide [periplasm] => H2O [periplasm] + Menaquinone 8 [cytosol] + trimethylamine [periplasm]

26. Trimethylamine N-oxide reductase demethylmenaquinol 8 (extracellular), periplasmatic
   2-Demethylmenaquinol 8 [cytosol] + H+ [periplasm] + Trimethylamine N-oxide [periplasm] <=> 2-Demethylmenaquinone 8 [cytosol] + H2O [periplasm] + trimethylamine [periplasm]

27. Hydrogenase (Demethylmenaquinone-8: 2 protons), EC 1.12.99.6
   2-Demethylmenaquinone 8 + Hydrogen => 2-Demethylmenaquinol 8  (cytosol)
   Genes: (B571_RS37455 or B571_RS46205 or B571_RS44990) and (B571_RS44995 or B571_RS37440 or B571_RS46200)

28. Dimethyl sulfoxide reductase (Demethylmenaquinol 8), EC 1.8.5.3
   2-Demethylmenaquinol 8 + Dimethyl sulfoxide => 2-Demethylmenaquinone 8 + Dimethyl sulfide + H2O  (cytosol)
   Genes: (B571_RS46715 or B571_RS49485 or B571_RS28355) and (B571_RS46705 or B571_RS44450 or B571_RS49495) and (B571_RS49490 or B571_RS46710)

29. NADH dehydrogenase (demethylmenaquinone-8 & 0 protons), EC 1.6.5.3
   2-Demethylmenaquinone 8 + H+ + NADH => 2-Demethylmenaquinol 8 + NAD+  (cytosol)
   Genes: WP_000211053.1 or B571_RS32515

30. Dimethyl sulfoxide reductase (2-demethylmenaquinone), periplasmatic
   2-Demethylmenaquinol 8 [cytosol] + Dimethyl sulfoxide [periplasm] => 2-Demethylmenaquinone 8 [cytosol] + Dimethyl sulfide [periplasm] + H2O [periplasm]

31. Trimethylamine N-oxide reductase (demethylmenaquinol 8), EC 1.6.6.9
   2-Demethylmenaquinol 8 + H+ + Trimethylamine N-oxide => 2-Demethylmenaquinone 8 + H2O + trimethylamine  (cytosol)
   Genes: (B571_RS28355 or B571_RS49485 or B571_RS46715) and (B571_RS49495 or B571_RS44450 or B571_RS46705) and (B571_RS49490 or B571_RS46710)

32. sn-glycerol 3-phosphate:quinone oxidoreductase
   Glycerol 3-phosphate + Chinone <=> Dihydroxyacetone phosphate + Hydroquinone  (cytosol)
   Genes: WP_000448179.1

Genes: B571_RS46705, B571_RS49495, B571_RS44450, B571_RS49490, B571_RS46710, B571_RS46715, B571_RS49485, B571_RS28355, B571_RS42695, B571_RS35655, B571_RS32855, WP_000796300.1, B571_RS37455, B571_RS46205, B571_RS44990, B571_RS44995, B571_RS37440, B571_RS46200, WP_000211053.1, B571_RS32515, B571_RS49635, WP_000448179.1